ModelinRefCondition_sl2a6o_c (bgoli/cbmpy-dev): genome-scale metabolic model of an organism or community that the file does not name
File ModelinRefCondition_sl2a6o_c.xml in the GitHub repository bgoli/cbmpy-dev.
Model "FAMESynFBAModel_5a03c09ddb57799ed03435916b9114e0" (cbmpy_fbc_model) generated with CBMPy (0.7.3.346) on Sat, 15 Oct 2016 23:04:40.

The model has 905 reactions, 817 metabolites and 0 genes. Metabolites by compartment: cytosol 696, periplasm 59, extracellular space 52, thylakoid lumen 10.
The model file names no subsystems; reactions are grouped by the subsystem or pathway that their identifiers have in BiGG, VMH, KEGG or MetaCyc, so a group may be only a fragment of its pathway.

Subsystems (reactions, genes):
- Cell Envelope Biosynthesis: 70, 0
- Cofactor and Prosthetic Group Biosynthesis: 67, 0
- Exchange and demand reactions: 61, 0
- Reactions with no subsystem: 47, 0
- Transport, Outer Membrane Porin: 44, 0
- Nucleotide Salvage Pathway: 40, 0
- Transport: 35, 0
- Arginine and proline metabolism: 34, 0
- Fatty acid biosynthesis: 30, 0
- Glycerophospholipid metabolism: 24, 0
- Transport, Inner Membrane: 23, 0
- Galactolipids metabolism: 23, 0
- Glycolysis / Gluconeogenesis: 22, 0
- Alternate Carbon Metabolism: 19, 0
- Tyrosine, Tryptophan, and Phenylalanine Metabolism: 19, 0
- tRNA charging: 19, 0
- Porphyrin and chlorophyll metabolism: 19, 0
- Purine and Pyrimidine Biosynthesis: 17, 0
- Oxidative Phosphorylation: 16, 0
- Valine, leucine, and isoleucine metabolism: 14, 0
- Carotenoid biosynthesis: 13, 0
- Pentose phosphate pathway: 12, 0
- Folate Metabolism: 12, 0
- Photosynthesis: 11, 0
- Inorganic Ion Transport and Metabolism: 11, 0
- Sulfolipid Biosynthesis: 10, 0
- Histidine metabolism: 10, 0
- Threonine and Lysine Metabolism: 10, 0
- Citric Acid Cycle: 7, 0
- Ubiquinone and other pterpenoids biosynthesis: 7, 0
- Alanine and Aspartate Metabolism: 6, 0
- Cysteine Metabolism: 6, 0
- Glutamate metabolism: 6, 0
- Lipopolysaccharide Biosynthesis / Recycling: 5, 0
- Pyruvate metabolism: 5, 0
- Glyoxylate and dicarboxylate metabolism: 5, 0
- Nitrogen metabolism: 5, 0
- Methionine Metabolism: 5, 0
- Vitamins and Cofactor Biosynthesis: 4, 0
- Riboflavin metabolism: 3, 0
- Starch and sucrose metabolism: 3, 0
- Fructose and mannose metabolism: 3, 0
- Terpenoid backbone biosynthesis: 3, 0
- Methylglyoxal Metabolism: 3, 0
- Anaplerotic Reactions: 3, 0
- Membrane Lipid Metabolism: 3, 0
- Peptidoglycan biosynthesis: 2, 0
- Vitamin B6 metabolism: 2, 0
- Butanoate metabolism: 2, 0
- Glyoxylate Metabolism: 2, 0
- Cofactor biosynthesis: Vitamin B12: 2, 0
- Heme Degradation: 2, 0
- PHB byosynthesis: 2, 0
- Nucleotides: 2, 0
- cyanophycin metabolism: 2, 0
- Central Metabolism: 2, 0
- Steroid biosynthesis: 2, 0
- Purine metabolism: 2, 0
- NAD Metabolism: 2, 0
- Pyrimidine metabolism: 2, 0
- Gluconeogenesis: 2, 0
- Glycine, serine, alanine, and threonine metabolism: 2, 0
- Polyprenyl Metabolism: 2, 0
- Glycogen and sucrose metabolism: 2, 0
- Tyrosine metabolism: 2, 0
- Folate biosynthesis: 2, 0
- Galactose metabolism: 2, 0
- Glutathione metabolism: 2, 0
- Glycine and Serine Metabolism: 2, 0
- Purine synthesis: 2, 0
- Transport: Thylakoid Membrane: 2, 0
- Nucleotide Metabolism: 1, 0
- Tetrahydrobiopterin: 1, 0
- ROS Detoxification: 1, 0
- Respiration: 1, 0
- Carbon fixation: 1, 0
- TCA cycle: 1, 0
- Amino Acid Metabolism: 1, 0
- Sulfur Cysteine and methionine metabolism: 1, 0
- Sterol Metabolism: 1, 0
- beta-Alanine metabolism: 1, 0
- Pyridoxine Metabolism: 1, 0
- Hydrogen production: 1, 0
- Phenylalanine metabolism: 1, 0
- Transport, Outer Membrane: 1, 0
- Cholesterol metabolism: 1, 0
- Thiamin Biosynthesis: 1, 0
- Thiamine metabolism: 1, 0
- CoA Biosynthesis: 1, 0
- Transport, extracellular: 1, 0
- Urea cycle/amino group metabolism: 1, 0
- Calvin cycle/Pentose phosphate pathway: 1, 0
- Biomass and maintenance functions: 1, 0
- IMP Biosynthesis: 1, 0
- Transport, ABC system: 1, 0
- Vitamin B12 metabolism: 1, 0
- COA SYNTHESIS: 1, 0
- Tryptophan metabolism: 1, 0
- Peptidoglycan Metabolism: 1, 0
- Cofactor and Prosthetic Group Biosynthesis, Porphyrin and Chlorophyll Metabolism: 1, 0
- Heme synthesis: 1, 0
- Inositol phosphate metabolism: 1, 0
- Terpenoid Biosynthesis: 1, 0
- Phenylalanine, tyrosine and tryptophan biosynthesis: 1, 0
- Glycerolipid metabolism: 1, 0
- Phylloquinone biosynthesis: 1, 0
- Glycine, serine and threonine metabolism: 1, 0
- Methionine and cysteine metabolism: 1, 0
- UREA CYCLE: 1, 0
- Photorespiration/Glyoxylate Degredation: 1, 0
- Aminosugar metabolism: 1, 0
- Carbohydrate Metabolism: 1, 0

Biomass reaction BiomassLipid: 0.13211 Digalactosyl-diacylglycerol(n-C16) + 0.009757 Digalactosyl-diacylglycerol(n-C16_1) + 0.00226 Digalactosyl-diacylglycerol(n-C18_0) + 0.002953 Digalactosyl-diacylglycerol(n-C18_1) + 0.002953 Digalactosyl-diacylglycerol(n-C18_1) + 0.033727 Digalactosyl-diacylglycerol(n-C18_2) + 0.073361 Digalactosyl-diacylglycerol(n-C18_3) + 0.000963 Digalactosyl-diacylglycerol(n-C18_3) + 0.00398 Digalactosyl-diacylglycerol(n-C18_4) + 0.192938 1,2-Diacyl-3-beta-D-galactosyl-sn-glycerol (n-C16) + 0.01123 1,2-Diacyl-3-beta-D-galactosyl-sn-glycerol (n-C16_1) + 0.000497 1,2-Diacyl-3-beta-D-galactosyl-sn-glycerol (n-C18_0) + 0.004602 1,2-Diacyl-3-beta-D-galactosyl-sn-glycerol (n-C18_1) + 0.004602 1,2-Diacyl-3-beta-D-galactosyl-sn-glycerol (n-C18_1) + 0.061434 1,2-Diacyl-3-beta-D-galactosyl-sn-glycerol (n-C18_2) + 0.091587 1,2-Diacyl-3-beta-D-galactosyl-sn-glycerol (n-C18_3) + 0.00046 1,2-Diacyl-3-beta-D-galactosyl-sn-glycerol (n-C18_3) + 0.002761 1,2-Diacyl-3-beta-D-galactosyl-sn-glycerol (n-C18_4) + 0.05087 Phosphatidylglycerol (dihexadecanoyl, n-C16_0) + 0.000867 Phosphatidylglycerol (dihexadec-9-enoyl, n-C16_1) + 0.001744 Phosphatidylglycerol (dioctadecanoyl, n-C18_0) + 0.003246 Phosphatidylglycerol (dioctadec-9-enoyl, n-C18_1) + 0.003246 Phosphatidylglycerol (dioctadec-enoyl, n-C18_1) + 0.032967 Phosphatidylglycerol (dioctadec-9-12-dienoyl, n-C18_2) + 6e-06 Phosphatidylglycerol (dioctadec-6-9-12-trienoyl, n-C18_3) + 0.008236 Phosphatidylglycerol (dioctadec-9-12-15-trienoyl, n-C18_3) + 6e-06 Phosphatidylglycerol (dioctadec-6-9-12-15-tetraenoyl, n-C18_4) + 0.151958 Sulfoquinovosyldiacylglycerol (n-C16_0) + 0.017555 Sulfoquinovosyldiacylglycerol (n-C16_1) + 0.003336 Sulfoquinovosyldiacylglycerol (n-C18_0) + 0.01952 Sulfoquinovosyldiacylglycerol (n-C18_1) + 0.01952 Sulfoquinovosyldiacylglycerol (n-C18_1) + 0.051887 Sulfoquinovosyldiacylglycerol (n-C18_2) + 0.001606 Sulfoquinovosyldiacylglycerol (n-C18_3) + 0.002224 Sulfoquinovosyldiacylglycerol (n-C18_3) + 6e-06 Sulfoquinovosyldiacylglycerol (n-C18_4) => Biomass Lipid

Biomass reaction BiomassProtein: 0.0849442 L-Alanine + 0.050423 L-Arginine + 0.0405602 L-Asparagine + 0.050323 L-Aspartate + 0.00996374 L-Cysteine + 0.0556556 L-Glutamine + 0.0605881 L-Glutamate + 0.0738726 Glycine + 0.018619 L-Histidine + 0.0628011 L-Isoleucine + 0.114131 L-Leucine + 0.0418688 L-Lysine + 0.0196255 L-Methionine + 0.040158 L-Phenylalanine + 0.0513274 L-Proline + 0.0580707 L-Serine + 0.0549512 L-Threonine + 0.0154991 L-Tryptophan + 0.0291865 L-Tyrosine + 0.0674315 L-Valine + 4.32 ATP + 4.32 H2O => 4.32 ADP + 4.32 Phosphate + 4.32 H+ + Biomass Protein